Pathway: Metabolic pathways - Pseudosulfitobacter pseudonitzschiae (part 7 of 9)
KEGG pathway spse01100
Organism: Pseudosulfitobacter pseudonitzschiae (Prokaryotes > Bacteria > Alphaproteobacteria > Pseudosulfitobacter)
The steps and any description are KEGG's general ones. This genome's genes are matched to them by orthology.

Further reactions
  alpha-D-Ribose 1-methylphosphonate 5-phosphate <=> alpha-D-Ribose 1,2-cyclic phosphate 5-phosphate. alpha-D-Ribose 1-methylphosphonate 5-phosphate + S-Adenosyl-L-methionine + Reduced acceptor <=> alpha-D-Ribose 1,2-cyclic phosphate 5-phosphate + Methane + L-Methionine + 5'-Deoxyadenosine + Acceptor (R10204, EC 4.7.1.1). Catalysed by alpha-D-ribose 1-methylphosphonate 5-phosphate C-P lyase: phnJ (SULPSESMR1_00533), phnJ (SULPSESMR1_03694).
  alpha-D-Ribose 1,2-cyclic phosphate 5-phosphate <=> D-Ribose 1,5-bisphosphate. alpha-D-Ribose 1,2-cyclic phosphate 5-phosphate + H2O <=> D-Ribose 1,5-bisphosphate (R10205, EC 3.1.4.55). Catalysed by phosphoribosyl 1,2-cyclic phosphate phosphodiesterase: SULPSESMR1_00882.
  D-Ribose 1,5-bisphosphate <=> 5-Phospho-alpha-D-ribose 1-diphosphate. D-Ribose 1,5-bisphosphate + ATP <=> 5-Phospho-alpha-D-ribose 1-diphosphate + ADP (R06836, EC 2.7.4.23). Catalysed by ribose 1,5-bisphosphokinase: phnN (SULPSESMR1_00530).
  Pyruvate <=> (R)-Lactate. (R)-Lactate + 2 Ferricytochrome c <=> Pyruvate + 2 Ferrocytochrome c + 2 H+ (R00197, EC 1.1.2.4). Catalysed by D-lactate dehydrogenase (cytochrome): glcE (SULPSESMR1_00304), glcE (SULPSESMR1_01355).
  Pyruvate <=> Acetyl-CoA. Pyruvate + CoA + NAD+ <=> Acetyl-CoA + CO2 + NADH + H+ (R00209, EC 1.2.1.104). Catalysed by pyruvate dehydrogenase E1 component subunit alpha: acoA (SULPSESMR1_01104); pyruvate dehydrogenase E1 component subunit beta: bfmBAB (SULPSESMR1_01103); pyruvate dehydrogenase E1 component: aceE (SULPSESMR1_03978); dihydrolipoyl dehydrogenase: lpdV, lpd3, lpd; pyruvate dehydrogenase E2 component (dihydrolipoyllysine-residue acetyltransferase): pdhC (SULPSESMR1_01102).
  Pyruvate <=> L-Cysteine. L-Cysteine + H2O <=> Hydrogen sulfide + Pyruvate + Ammonia (R00782, EC 4.4.1.13). Catalysed by cysteine-S-conjugate beta-lyase: patB.
  L-Cystine <=> Thiocysteine. L-Cystine + H2O <=> Pyruvate + Ammonia + Thiocysteine (R02408, EC 4.4.1.13). Catalysed by cysteine-S-conjugate beta-lyase: patB.
  L-Cysteate <=> 3-Sulfopyruvate. L-Cysteate + 2-Oxoglutarate <=> 3-Sulfopyruvate + L-Glutamate (R02433, EC 2.6.1.1). Catalysed by aspartate aminotransferase: SULPSESMR1_00769; aspartate aminotransferase: tyrB.
  Pyruvate <=> D-Alanine. D-Alanine + 2-Oxoglutarate <=> Pyruvate + D-Glutamate (R01148, EC 2.6.1.21). Catalysed by D-alanine transaminase: dat.
  D-Alanine <=> D-Alanyl-D-alanine. ATP + 2 D-Alanine <=> ADP + Orthophosphate + D-Alanyl-D-alanine (R01150, EC 6.3.2.4). Catalysed by D-alanine-D-alanine ligase: ddlB (SULPSESMR1_01936).
  Pyruvate <=> D-Alanine. D-Amino acid + Pyruvate <=> 2-Oxo acid + D-Alanine (R01344, EC 2.6.1.21). Catalysed by D-alanine transaminase: dat.
  Pyruvate <=> Mercaptopyruvate. Mercaptopyruvate + Thioredoxin <=> Hydrogen sulfide + Pyruvate + Thioredoxin disulfide (R03105, EC 2.8.1.2). Catalysed by thiosulfate/3-mercaptopyruvate sulfurtransferase: sseA (SULPSESMR1_03431).
  3-Sulfinylpyruvate <=> 3-Sulfino-L-alanine. 3-Sulfino-L-alanine + 2-Oxoglutarate <=> 3-Sulfinylpyruvate + L-Glutamate (R02619, EC 2.6.1.1). Catalysed by aspartate aminotransferase: SULPSESMR1_00769; aspartate aminotransferase: tyrB.
  L-Cysteine + [Enzyme]-cysteine <=> [Enzyme]-S-sulfanylcysteine. [Enzyme]-cysteine + L-Cysteine <=> [Enzyme]-S-sulfanylcysteine + L-Alanine (R07460, EC 2.8.1.7). Catalysed by cysteine desulfurase: nifS (SULPSESMR1_01566).
  Sulfoacetaldehyde <=> Acetyl phosphate. Sulfoacetaldehyde + Orthophosphate <=> Acetyl phosphate + Sulfite (R05651, EC 2.3.3.15). Catalysed by sulfoacetaldehyde acetyltransferase: xsc (SULPSESMR1_03480).
  Taurine <=> Sulfoacetaldehyde. Taurine + Pyruvate <=> Sulfoacetaldehyde + L-Alanine (R05652, EC 2.6.1.77). Catalysed by taurine-pyruvate aminotransferase: tpa (SULPSESMR1_03483).
  Mercaptopyruvate <=> L-Cysteine. L-Cysteine + 2-Oxoglutarate <=> Mercaptopyruvate + Glutamate (R00896, EC 2.6.1.1). Catalysed by aspartate aminotransferase: SULPSESMR1_00769; aspartate aminotransferase: tyrB.
  Methylglyoxal <=> Hydroxyacetone. Methylglyoxal + NADH + H+ <=> Hydroxyacetone + NAD+ (R10718, EC 1.1.1.-). Catalysed by methylglyoxal reductase: yhdN (SULPSESMR1_00753).
  Phosphoenolpyruvate <=> Pyruvate. Nucleoside triphosphate + Pyruvate <=> NDP + Phosphoenolpyruvate (R02320, EC 2.7.1.40). Catalysed by pyruvate kinase: ttuE.
  Oxaloacetate <=> L-Aspartate. L-Aspartate + H2O + Oxygen <=> Oxaloacetate + Ammonia + Hydrogen peroxide (R00357, EC 1.4.3.16). Catalysed by L-aspartate oxidase: nadB.
  Glycine + Glyoxylate <=> D-erythro-3-Hydroxyaspartate. D-erythro-3-Hydroxyaspartate <=> Glycine + Glyoxylate (R09718, EC 4.1.3.41). Catalysed by 3-hydroxy-D-aspartate aldolase: dhaa (SULPSESMR1_04893).
  D-erythro-3-Hydroxyaspartate <=> Iminoaspartate. D-erythro-3-Hydroxyaspartate <=> Iminoaspartate + H2O (R13464, EC 4.2.1.184). Catalysed by (3S)-3-hydroxy-D-aspartate dehydratase: psdht (SULPSESMR1_04892).
  Glyoxylate <=> Glycolate. Glycolate + NAD+ <=> Glyoxylate + NADH + H+ (R00717, EC 1.1.1.26). Catalysed by glyoxylate reductase: SULPSESMR1_00302.
  2-Oxoglutarate <=> Succinyl-CoA. 2-Oxoglutarate + CoA + NAD+ <=> Succinyl-CoA + CO2 + NADH + H+ (R08549, EC 1.2.1.105). Catalysed by 2-oxoglutarate dehydrogenase E1 component: sucA; dihydrolipoyl dehydrogenase: lpdV, lpd3, lpd; 2-oxoglutarate dehydrogenase E2 component (dihydrolipoamide succinyltransferase): sucB.
  D-Glutamate <=> D-Glutamine. D-Glutamine + H2O <=> D-Glutamate + Ammonia (R01579, EC 3.5.1.2). Catalysed by phosphoribosylformylglycinamidine synthase subunit PurQ / glutaminase: purQ.
  (3S)-Citramalyl-CoA <=> Itaconyl-CoA. (3S)-Citramalyl-CoA <=> Itaconyl-CoA + H2O (R02491, EC 4.2.1.56). Catalysed by itaconyl-CoA hydratase: mch (SULPSESMR1_04108).
  (3S)-Citramalyl-CoA <=> (S)-2-Methylmalate. Succinyl-CoA + (S)-2-Methylmalate <=> Succinate + (3S)-Citramalyl-CoA (R03154, EC 2.8.3.22). Catalysed by itaconate CoA-transferase: uctC (SULPSESMR1_04109), yfdE (SULPSESMR1_04146).
  Long-chain acyl-[acyl-carrier protein] <=> 5'-Methylthioadenosine. Acyl-[acyl-carrier protein] + S-Adenosyl-L-methionine <=> Acyl-carrier protein + 5'-Methylthioadenosine + N-Acyl-L-homoserine lactone (R08940, EC 2.3.1.184). Catalysed by acyl homoserine lactone synthase: lasI (SULPSESMR1_00412).
  Succinate semialdehyde <=> 2,4-Dihydroxyhept-2-enedioate. Succinate semialdehyde + Pyruvate <=> 2,4-Dihydroxyhept-2-enedioate (R01647, EC 4.1.2.52). Catalysed by 4-hydroxy-2-oxoheptanedioate aldolase: hpcH (SULPSESMR1_00761), bphF (SULPSESMR1_02999), garL (SULPSESMR1_03841).
  2-Hydroxy-6-oxoocta-2,4,7-trienoate <=> 3-Vinylcatechol. 3-Vinylcatechol + Oxygen <=> 2-Hydroxy-6-oxoocta-2,4,7-trienoate (R05404, EC 1.13.11.2). Catalysed by catechol 2,3-dioxygenase: catE.
  2-Methylpropanoyl-CoA <=> 2-Methylprop-2-enoyl-CoA. 2-Methylpropanoyl-CoA + Acceptor <=> 2-Methylprop-2-enoyl-CoA + Reduced acceptor (R02661, EC 1.3.8.7). Catalysed by acyl-CoA dehydrogenase: bbsG, mmgC, fadE, carC.
  2-Methylprop-2-enoyl-CoA <=> (S)-3-Hydroxyisobutyryl-CoA. 2-Methylprop-2-enoyl-CoA + H2O <=> (S)-3-Hydroxyisobutyryl-CoA (R04224, EC 4.2.1.17). Catalysed by 3-hydroxyacyl-CoA dehydrogenase / enoyl-CoA hydratase / 3-hydroxybutyryl-CoA epimerase: fadJ.
  (S)-3-Hydroxyisobutyrate <=> (S)-Methylmalonate semialdehyde. (S)-3-Hydroxyisobutyrate + NAD+ <=> (S)-Methylmalonate semialdehyde + NADH + H+ (R05066, EC 1.1.1.31). Catalysed by 3-hydroxyisobutyrate dehydrogenase: mmsB (SULPSESMR1_01125), hgd (SULPSESMR1_02543).
  (S)-Methylmalonate semialdehyde <=> Propanoyl-CoA. (S)-Methylmalonate semialdehyde + CoA + NAD+ <=> Propanoyl-CoA + CO2 + NADH + H+ (R00935, EC 1.2.1.27). Catalysed by malonate-semialdehyde dehydrogenase (acetylating) / methylmalonate-semialdehyde dehydrogenase: bauC.
  (S)-Methylmalonate semialdehyde <=> Methylmalonate. (S)-Methylmalonate semialdehyde + NAD+ + H2O <=> Methylmalonate + NADH + H+ (R03869, EC 1.2.1.3). Catalysed by aldehyde dehydrogenase (NAD+): ald, aldA, betB, alkH.
  2-Methylpropanoyl-CoA <=> [Dihydrolipoyllysine-residue (2-methylpropanoyl)transferase] S-(2-methylpropanoyl)dihydrolipoyllysine. 2-Methylpropanoyl-CoA + Enzyme N6-(dihydrolipoyl)lysine <=> CoA + [Dihydrolipoyllysine-residue (2-methylpropanoyl)transferase] S-(2-methylpropanoyl)dihydrolipoyllysine (R02662, EC 2.3.1.168). Catalysed by 2-oxoisovalerate dehydrogenase E2 component (dihydrolipoyl transacylase): bkdB.
  D-Phenylalanine <=> Phenylpyruvate. D-Phenylalanine + H2O + Quinone <=> Phenylpyruvate + Ammonia + Hydroquinone (R01374, EC 1.4.5.1). Catalysed by D-amino-acid dehydrogenase: dadA1 (SULPSESMR1_00621), dadA1 (SULPSESMR1_03584), dadA1 (SULPSESMR1_04305).
  Phenylpyruvate <=> 2-Hydroxyphenylacetate. Phenylpyruvate + Oxygen <=> 2-Hydroxyphenylacetate + CO2 (R01372, EC 1.13.11.27). Catalysed by 4-hydroxyphenylpyruvate dioxygenase: hpd.
  D-Phenylalanine <=> Phenylpyruvate. D-Phenylalanine + 2-Oxoglutarate <=> Phenylpyruvate + D-Glutamate (R01582, EC 2.6.1.21). Catalysed by D-alanine transaminase: dat.
  2-Phenylacetamide <=> Phenylacetic acid. 2-Phenylacetamide + H2O <=> Phenylacetic acid + Ammonia (R02540, EC 3.5.1.4). Catalysed by amidase: aam (SULPSESMR1_01239), mdlY (SULPSESMR1_03392), aam (SULPSESMR1_04057), gatA (SULPSESMR1_04763).
  3-Fumarylpyruvate <=> Fumarate + Pyruvate. 3-Fumarylpyruvate + H2O <=> Fumarate + Pyruvate (R01085, EC 3.7.1.20). Catalysed by fumarylpyruvate hydrolase: nagK (SULPSESMR1_03150).
  L-Phenylalanine <=> 2-Phenylacetamide. L-Phenylalanine + Oxygen <=> 2-Phenylacetamide + CO2 (R00698, EC 1.11.1.21). Catalysed by catalase-peroxidase: katG (SULPSESMR1_01645).
  L-Phenylalanine <=> Phenethylamine. L-Phenylalanine <=> Phenethylamine + CO2 (R00699, EC 4.1.1.28). Catalysed by aromatic-L-amino-acid/L-tryptophan decarboxylase: ddc.
  Ferulate <=> Feruloyl-CoA. Ferulate + CoA + ATP <=> Feruloyl-CoA + Products of ATP breakdown (R05744, EC 6.2.1.34). Catalysed by trans-feruloyl-CoA synthase: car (SULPSESMR1_00297), fadK (SULPSESMR1_02750).
  4-Coumaryl alcohol <=> p-Hydroxyphenyl lignin (R04007, EC 1.11.1.21). Catalysed by catalase-peroxidase: katG.
  Coniferyl alcohol <=> Guaiacyl lignin (R02596, EC 1.11.1.21). Catalysed by catalase-peroxidase: katG.
  Sinapyl alcohol <=> Syringyl lignin (R03919, EC 1.11.1.21). Catalysed by catalase-peroxidase: katG.
  Itaconate <=> Itaconyl-CoA. ATP + Itaconate + CoA <=> ADP + Orthophosphate + Itaconyl-CoA (R02404, EC 6.2.1.5). Catalysed by succinyl-CoA synthetase alpha subunit: sucD; succinyl-CoA synthetase beta subunit: sucC.
  Itaconate <=> Itaconyl-CoA. Succinyl-CoA + Itaconate <=> Succinate + Itaconyl-CoA (R02407, EC 2.8.3.-). Catalysed by itaconate CoA-transferase: uctC, yfdE.
  GTP <=> GMP. GTP + H2O <=> GMP + Diphosphate (R00426, EC 3.6.1.9). Catalysed by nucleoside triphosphate diphosphatase: mazG.
  GTP <=> Guanosine 3'-diphosphate 5'-triphosphate. ATP + GTP <=> AMP + Guanosine 3'-diphosphate 5'-triphosphate (R00429, EC 2.7.6.5). Catalysed by GTP diphosphokinase / guanosine-3',5'-bis(diphosphate) 3'-diphosphatase: rsh (SULPSESMR1_02673).
  Guanosine 3'-diphosphate 5'-triphosphate <=> Guanosine 3',5'-bis(diphosphate). Guanosine 3'-diphosphate 5'-triphosphate + H2O <=> Guanosine 3',5'-bis(diphosphate) + Orthophosphate (R03409, EC 3.6.1.11, 3.6.1.40). Catalysed by exopolyphosphatase / guanosine-5'-triphosphate,3'-diphosphate pyrophosphatase: gppA (SULPSESMR1_00668), gppA (SULPSESMR1_01469).
  Guanosine 3',5'-bis(diphosphate) <=> GDP. Guanosine 3',5'-bis(diphosphate) + H2O <=> GDP + Diphosphate (R00336, EC 3.1.7.2). Catalysed by GTP diphosphokinase / guanosine-3',5'-bis(diphosphate) 3'-diphosphatase: rsh.
  GDP <=> GTP. GTP + Pyruvate <=> GDP + Phosphoenolpyruvate (R00430, EC 2.7.1.40). Catalysed by pyruvate kinase: ttuE.
  GTP <=> 3',5'-Cyclic GMP. GTP <=> 3',5'-Cyclic GMP + Diphosphate (R00434, EC 4.6.1.1). Catalysed by adenylate cyclase: cyaA (SULPSESMR1_02387).
  Guanine <=> GMP. GMP + Diphosphate <=> Guanine + 5-Phospho-alpha-D-ribose 1-diphosphate (R01229, EC 2.4.2.22, 2.4.2.8). Catalysed by hypoxanthine phosphoribosyltransferase: hpt (SULPSESMR1_01641); xanthine phosphoribosyltransferase: gpt (SULPSESMR1_01772).
  Xanthine <=> Xanthosine 5'-phosphate. Xanthosine 5'-phosphate + Diphosphate <=> Xanthine + 5-Phospho-alpha-D-ribose 1-diphosphate (R02142, EC 2.4.2.22, 2.4.2.8). Catalysed by hypoxanthine phosphoribosyltransferase: hpt; xanthine phosphoribosyltransferase: gpt.
  Xanthosine 5'-phosphate <=> Xanthosine. Xanthosine 5'-phosphate + H2O <=> Xanthosine + Orthophosphate (R02719, EC 3.1.3.5). Catalysed by 5'/3'-nucleotidase: surE; 5'-nucleotidase / UDP-sugar diphosphatase: yfkN.
  Xanthosine <=> Xanthine. Xanthosine + Orthophosphate <=> Xanthine + alpha-D-Ribose 1-phosphate (R02297, EC 2.4.2.1). Catalysed by purine-nucleoside phosphorylase: deoD.
  dGTP <=> dGMP. dGTP + H2O <=> dGMP + Diphosphate (R01855, EC 3.6.1.-). Catalysed by XTP/dITP diphosphohydrolase: SULPSESMR1_03180.
  dGTP <=> Deoxyguanosine. dGTP + H2O <=> Deoxyguanosine + Triphosphate (R01856, EC 3.1.5.1). Catalysed by dGTPase: dgt (SULPSESMR1_01272).
  Deoxyguanosine <=> dGMP. dGMP + H2O <=> Deoxyguanosine + Orthophosphate (R01968, EC 3.1.3.5, 3.1.3.89). Catalysed by 5'/3'-nucleotidase: surE; 5'-nucleotidase: SULPSESMR1_03217; 5'-nucleotidase / UDP-sugar diphosphatase: yfkN.
  Deoxyguanosine <=> Guanine. Deoxyguanosine + Orthophosphate <=> Guanine + 2-Deoxy-D-ribose 1-phosphate (R01969, EC 2.4.2.1). Catalysed by purine-nucleoside phosphorylase: deoD.
  Dihydrofolate <=> Folate. Dihydrofolate + NAD+ <=> Folate + NADH + H+ (R02235, EC 1.5.1.3). Catalysed by dihydrofolate reductase: folA.
  Folate <=> Tetrahydrofolate. Tetrahydrofolate + 2 NAD+ <=> Folate + 2 NADH + 2 H+ (R00937, EC 1.5.1.3). Catalysed by dihydrofolate reductase: folA.
  Tetrahydrofolate <=> 10-Formyltetrahydrofolate. 10-Formyltetrahydrofolate + H2O <=> Formate + Tetrahydrofolate (R00944, EC 3.5.1.10). Catalysed by formyltetrahydrofolate deformylase: purU (SULPSESMR1_03613), purU (SULPSESMR1_03879), purU (SULPSESMR1_04310).
  Folinic acid <=> 5,10-Methenyltetrahydrofolate. ATP + Folinic acid + H+ <=> ADP + Orthophosphate + 5,10-Methenyltetrahydrofolate (R02301, EC 6.3.3.2). Catalysed by 5-formyltetrahydrofolate cyclo-ligase: SULPSESMR1_00634, SULPSESMR1_04489, SULPSESMR1_04518.
  Tetrahydrofolate <=> 10-Formyltetrahydrofolate. L-Methionyl-tRNA + 10-Formyltetrahydrofolate <=> Tetrahydrofolate + N-Formylmethionyl-tRNA (R03940, EC 2.1.2.9). Catalysed by methionyl-tRNA formyltransferase: fmt (SULPSESMR1_02685).
  Tetrahydrofolate <=> 5,10-Methenyltetrahydrofolate. 5'-Phosphoribosylglycinamide + 5,10-Methenyltetrahydrofolate + H2O <=> 5'-Phosphoribosyl-N-formylglycinamide + Tetrahydrofolate (R04326, EC 2.1.2.2). Catalysed by phosphoribosylglycinamide formyltransferase 1: purN.
  Folate <=> Tetrahydrofolate. Tetrahydrofolate + 2 NADP+ <=> Folate + 2 NADPH + 2 H+ (R00940, EC 1.5.1.3). Catalysed by dihydrofolate reductase: folA.
  Dihydrofolate <=> Folate. Dihydrofolate + NADP+ <=> Folate + NADPH + H+ (R02236, EC 1.5.1.3). Catalysed by dihydrofolate reductase: folA.
  L-Methionine <=> Methanethiol. O-Acetyl-L-homoserine + Methanethiol <=> L-Methionine + Acetate (R00651, EC 2.5.1.49). Catalysed by O-acetylhomoserine (thiol)-lyase: mgl (SULPSESMR1_01988).
  Thiosulfate <=> Sulfite. Thiosulfate + Cyanide ion <=> Sulfite + Thiocyanate (R01931, EC 2.8.1.1). Catalysed by thiosulfate/3-mercaptopyruvate sulfurtransferase: sseA.
  AMP <=> Adenine. AMP + H2O <=> Adenine + D-Ribose 5-phosphate (R00182, EC 3.2.2.4). Catalysed by AMP nucleosidase: amn (SULPSESMR1_03043).
  Adenosine <=> Adenine. Adenosine + Orthophosphate <=> Adenine + alpha-D-Ribose 1-phosphate (R01561, EC 2.4.2.1). Catalysed by purine-nucleoside phosphorylase: deoD; purine-nucleoside/S-methyl-5'-thioadenosine phosphorylase / adenosine deaminase: yfiH.
  AMP <=> Adenine. AMP + Diphosphate <=> Adenine + 5-Phospho-alpha-D-ribose 1-diphosphate (R00190, EC 2.4.2.7). Catalysed by adenine phosphoribosyltransferase: apt (SULPSESMR1_02156).
  ATP <=> AMP. ATP + H2O <=> AMP + Diphosphate (R00087, EC 3.6.1.9). Catalysed by nucleoside triphosphate diphosphatase: mazG.
  ATP <=> 3',5'-Cyclic AMP. ATP <=> 3',5'-Cyclic AMP + Diphosphate (R00089, EC 4.6.1.1). Catalysed by adenylate cyclase: cyaA.
  3',5'-Cyclic AMP <=> AMP. 3',5'-Cyclic AMP + H2O <=> AMP (R00191, EC 3.1.4.53). Catalysed by 3',5'-cyclic-AMP phosphodiesterase: cpdA (SULPSESMR1_01480), cpdA (SULPSESMR1_04842).
  dATP <=> dADP. dATP + Pyruvate <=> dADP + Phosphoenolpyruvate (R01138, EC 2.7.1.40). Catalysed by pyruvate kinase: ttuE.
  dADP <=> dAMP. ATP + dAMP <=> ADP + dADP (R01547, EC 2.7.4.3). Catalysed by adenylate kinase: adk.
  dAMP <=> Deoxyadenosine. dAMP + H2O <=> Deoxyadenosine + Orthophosphate (R02088, EC 3.1.3.5, 3.1.3.89). Catalysed by 5'/3'-nucleotidase: surE; 5'-nucleotidase: SULPSESMR1_03217; 5'-nucleotidase / UDP-sugar diphosphatase: yfkN.
  Deoxyadenosine <=> Adenine. Deoxyadenosine + Orthophosphate <=> Adenine + 2-Deoxy-D-ribose 1-phosphate (R02557, EC 2.4.2.1). Catalysed by purine-nucleoside phosphorylase: deoD.
  Sulfite <=> Sulfate. Sulfite + Quinone + H2O <=> Sulfate + Hydroquinone (R11487, EC 1.8.5.6). Catalysed by sulfite dehydrogenase (quinone) subunit SoeA: ttrA (SULPSESMR1_03478); sulfite dehydrogenase (quinone) subunit SoeB: ttrB (SULPSESMR1_03477); sulfite dehydrogenase (quinone) subunit SoeC: SULPSESMR1_03476.
  L-Methionine <=> Methanethiol. L-Methionine + H2O <=> Methanethiol + Ammonia + 2-Oxobutanoate (R00654, EC 4.4.1.11). Catalysed by methionine-gamma-lyase: mgl (SULPSESMR1_04836).
  L-Methionine <=> L-Methionine S-oxide. L-Methionine + Thioredoxin disulfide + H2O <=> L-Methionine S-oxide + Thioredoxin (R02025, EC 1.8.4.14). Catalysed by L-methionine (R)-S-oxide reductase: msrC (SULPSESMR1_02945).
  Cob(I)yrinate a,c diamide <=> Adenosyl cobyrinate a,c diamide. Cob(I)yrinate a,c diamide + ATP <=> Adenosyl cobyrinate a,c diamide + Triphosphate (R05220, EC 2.5.1.17). Catalysed by cob(I)alamin adenosyltransferase: SULPSESMR1_02644; cob(I)alamin adenosyltransferase: cobO.
  1-(5'-Phosphoribosyl)-5-amino-4-imidazolecarboxamide <=> 5-Amino-4-imidazolecarboxyamide. 1-(5'-Phosphoribosyl)-5-amino-4-imidazolecarboxamide + Diphosphate <=> 5-Amino-4-imidazolecarboxyamide + 5-Phospho-alpha-D-ribose 1-diphosphate (R04378, EC 2.4.2.7). Catalysed by adenine phosphoribosyltransferase: apt.
  Hypoxanthine <=> Adenine. Adenine + H2O <=> Hypoxanthine + Ammonia (R01244, EC 3.5.4.2). Catalysed by adenine deaminase: adeC (SULPSESMR1_03042).
  Hypoxanthine <=> Deoxyinosine. Deoxyinosine + Orthophosphate <=> Hypoxanthine + 2-Deoxy-D-ribose 1-phosphate (R02748, EC 2.4.2.1). Catalysed by purine-nucleoside phosphorylase: deoD.
  IMP <=> Hypoxanthine. IMP + Diphosphate <=> Hypoxanthine + 5-Phospho-alpha-D-ribose 1-diphosphate (R01132, EC 2.4.2.8). Catalysed by hypoxanthine phosphoribosyltransferase: hpt.
  Dimethylallyl diphosphate <=> tRNA containing 6-isopentenyladenosine. Dimethylallyl diphosphate + tRNA adenine <=> Diphosphate + tRNA containing 6-isopentenyladenosine (R01122, EC 2.5.1.75). Catalysed by tRNA dimethylallyltransferase: miaA (SULPSESMR1_01713).
  3-Methyl-2-oxobutanoic acid <=> [Dihydrolipoyllysine-residue (2-methylpropanoyl)transferase] S-(2-methylpropanoyl)dihydrolipoyllysine. 3-Methyl-2-oxobutanoic acid + Enzyme N6-(lipoyl)lysine <=> [Dihydrolipoyllysine-residue (2-methylpropanoyl)transferase] S-(2-methylpropanoyl)dihydrolipoyllysine + CO2 (R01701, EC 1.2.4.4). Catalysed by 2-oxoisovalerate dehydrogenase E1 component subunit alpha: bkdA1; 2-oxoisovalerate dehydrogenase E1 component subunit beta: bkdA2.
  2-Oxobutanoate <=> 2-(alpha-Hydroxypropyl)thiamine diphosphate. 2-Oxobutanoate + Thiamin diphosphate <=> 2-(alpha-Hydroxypropyl)thiamine diphosphate + CO2 (R10996, EC 1.2.4.4). Catalysed by 2-oxoisovalerate dehydrogenase E1 component subunit alpha: bkdA1; 2-oxoisovalerate dehydrogenase E1 component subunit beta: bkdA2.
  2-(alpha-Hydroxypropyl)thiamine diphosphate <=> Enzyme N6-(S-propyldihydrolipoyl)lysine. 2-(alpha-Hydroxypropyl)thiamine diphosphate + Enzyme N6-(lipoyl)lysine <=> Enzyme N6-(S-propyldihydrolipoyl)lysine + Thiamin diphosphate (R10997, EC 1.2.4.4). Catalysed by 2-oxoisovalerate dehydrogenase E1 component subunit alpha: bkdA1; 2-oxoisovalerate dehydrogenase E1 component subunit beta: bkdA2.
  (S)-3-Methyl-2-oxopentanoic acid <=> [Dihydrolipoyllysine-residue (2-methylpropanoyl)transferase] S-(2-methylbutanoyl)dihydrolipoyllysine. (S)-3-Methyl-2-oxopentanoic acid + Enzyme N6-(lipoyl)lysine <=> [Dihydrolipoyllysine-residue (2-methylpropanoyl)transferase] S-(2-methylbutanoyl)dihydrolipoyllysine + CO2 (R04225, EC 1.2.4.4). Catalysed by 2-oxoisovalerate dehydrogenase E1 component subunit alpha: bkdA1; 2-oxoisovalerate dehydrogenase E1 component subunit beta: bkdA2.
  (S)-2-Methylbutanoyl-CoA <=> [Dihydrolipoyllysine-residue (2-methylpropanoyl)transferase] S-(2-methylbutanoyl)dihydrolipoyllysine. (S)-2-Methylbutanoyl-CoA + Enzyme N6-(dihydrolipoyl)lysine <=> CoA + [Dihydrolipoyllysine-residue (2-methylpropanoyl)transferase] S-(2-methylbutanoyl)dihydrolipoyllysine (R03174, EC 2.3.1.168). Catalysed by 2-oxoisovalerate dehydrogenase E2 component (dihydrolipoyl transacylase): bkdB.
  alpha-D-Glucose <=> D-Fructose (R00878, EC 5.3.1.5). Catalysed by xylose isomerase: xylA (SULPSESMR1_01964).
  D-Fructose <=> D-Fructose 6-phosphate. ATP + D-Fructose <=> ADP + D-Fructose 6-phosphate (R00760, EC 2.7.1.4). Catalysed by fructokinase: kdgK (SULPSESMR1_00288).
  D-Fructose 1-phosphate <=> Glycerone phosphate. D-Fructose 1-phosphate <=> Glycerone phosphate + D-Glyceraldehyde (R02568, EC 4.1.2.13). Catalysed by fructose-bisphosphate aldolase, class I: fda.
  D-Mannose <=> D-Mannose 6-phosphate. Protein N(pi)-phospho-L-histidine + D-Mannose <=> Protein histidine + D-Mannose 6-phosphate (R02630, EC 2.7.1.191). Catalysed by mannose PTS system EIIA component: manX (SULPSESMR1_02651).
  alpha-D-Glucose <=> beta-D-Glucose (R01602, EC 5.1.3.3). Catalysed by aldose 1-epimerase: galM.
  beta-D-Glucose <=> beta-D-Glucose 6-phosphate. ATP + beta-D-Glucose <=> ADP + beta-D-Glucose 6-phosphate (R01600, EC 2.7.1.2). Catalysed by glucokinase: glk.
  CTP <=> CMP. CTP + H2O <=> CMP + Diphosphate (R00515, EC 3.6.1.9, 3.6.1.-). Catalysed by nucleoside triphosphate diphosphatase: mazG; nucleoside triphosphate pyrophosphatase: yhdE (SULPSESMR1_00466), maf (SULPSESMR1_03189).
  CMP <=> Cytidine. CMP + H2O <=> Cytidine + Orthophosphate (R00511, EC 3.1.3.5). Catalysed by 5'/3'-nucleotidase: surE; 5'-nucleotidase / UDP-sugar diphosphatase: yfkN.
  Cytidine <=> Uridine. Cytidine + H2O <=> Uridine + Ammonia (R01878, EC 3.5.4.5). Catalysed by cytidine deaminase: cdd (SULPSESMR1_02355).
  Uracil <=> Cytosine. Cytosine + H2O <=> Uracil + Ammonia (R00974, EC 3.5.4.1). Catalysed by cytosine/creatinine deaminase: codAch2 (SULPSESMR1_03984).
  Uracil <=> Pseudouridine 5'-phosphate. Uracil + D-Ribose 5-phosphate <=> Pseudouridine 5'-phosphate + H2O (R01055, EC 4.2.1.70). Catalysed by pseudouridylate synthase: psuG (SULPSESMR1_01606).
  CDP <=> CMP. ATP + CMP <=> ADP + CDP (R00512, EC 2.7.4.25). Catalysed by CMP/dCMP kinase: cmk (SULPSESMR1_02287).
  dCTP <=> dUTP. dCTP + H2O <=> dUTP + Ammonia (R02325, EC 3.5.4.13). Catalysed by dCTP deaminase: SULPSESMR1_01279.
  dUDP <=> dUMP. ATP + dUMP <=> ADP + dUDP (R02098, EC 2.7.4.9). Catalysed by dTMP kinase: tmk.
  D-Lysine <=> 6-Amino-2-oxohexanoate. D-Lysine + 2-Oxo acid <=> 6-Amino-2-oxohexanoate + D-Amino acid (R02851, EC 2.6.1.21). Catalysed by D-alanine transaminase: dat.
  D-Serine <=> Pyruvate. D-Serine <=> Pyruvate + Ammonia (R00221, EC 4.3.1.18). Catalysed by D-serine dehydratase: dsdA (SULPSESMR1_04058).
  L-Serine <=> Dehydroalanine. L-Serine <=> Dehydroalanine + H2O (R00590, EC 4.3.1.17). Catalysed by L-serine dehydratase: tdcG.
  L-Serine <=> 5,10-Methylenetetrahydromethanopterin. L-Serine + 5,6,7,8-Tetrahydromethanopterin <=> 5,10-Methylenetetrahydromethanopterin + Glycine + H2O (R09099, EC 2.1.2.1). Catalysed by glycine hydroxymethyltransferase: glyA2.
  N-Acetyl-D-glucosamine <=> N-Acetyl-alpha-D-glucosamine 1-phosphate. N-Acetyl-D-glucosamine + ATP <=> N-Acetyl-alpha-D-glucosamine 1-phosphate + ADP (R08968, EC 2.7.1.162, 2.7.1.-). Catalysed by N-acetylmuramate 1-kinase: SULPSESMR1_03210.
  Chitobiose <=> N-Acetyl-D-glucosamine. Chitobiose + H2O <=> 2 N-Acetyl-D-glucosamine (R00022, EC 3.2.1.52). Catalysed by beta-N-acetylhexosaminidase: nagZ (SULPSESMR1_01275).
  Uroporphyrinogen I <=> Coproporphyrinogen I. Uroporphyrinogen I <=> Coproporphyrinogen I + 4 CO2 (R04972, EC 4.1.1.37). Catalysed by uroporphyrinogen decarboxylase: hemE.
  Heme <=> Heme O. Heme + H2O + trans,trans-Farnesyl diphosphate <=> Heme O + Diphosphate (R07411, EC 2.5.1.141). Catalysed by heme o synthase: ctaB (SULPSESMR1_02166).
  Heme O <=> Heme A. Heme O + H2O + 2 Acceptor <=> Heme A + 2 Reduced acceptor (R07412, EC 1.17.99.9). Catalysed by heme a synthase: ctaA (SULPSESMR1_01600).
  Hydroxyproline <=> L-1-Pyrroline-3-hydroxy-5-carboxylate. Hydroxyproline + NAD+ <=> L-1-Pyrroline-3-hydroxy-5-carboxylate + NADH + H+ (R03291, EC 1.5.1.2). Catalysed by pyrroline-5-carboxylate reductase: proC, SULPSESMR1_03589, SULPSESMR1_04290.
  Hydroxyproline <=> L-1-Pyrroline-3-hydroxy-5-carboxylate. Hydroxyproline + NADP+ <=> L-1-Pyrroline-3-hydroxy-5-carboxylate + NADPH + H+ (R03293, EC 1.5.1.2). Catalysed by pyrroline-5-carboxylate reductase: proC, SULPSESMR1_03589, SULPSESMR1_04290.
  alpha-D-Ribose 1-phosphate <=> D-Ribose 5-phosphate (R01057, EC 5.4.2.2, 5.4.2.7). Catalysed by phosphoglucomutase: pgm; phosphopentomutase: deoB (SULPSESMR1_02353).
  UMP <=> UTP. UTP + H2O <=> UMP + Diphosphate (R00662, EC 3.6.1.9, 3.6.1.-). Catalysed by nucleoside triphosphate diphosphatase: mazG; nucleoside triphosphate pyrophosphatase: yhdE, maf.
  UMP <=> Uridine. UMP + H2O <=> Uridine + Orthophosphate (R00963, EC 3.1.3.5). Catalysed by 5'/3'-nucleotidase: surE; 5'-nucleotidase / UDP-sugar diphosphatase: yfkN.
  UMP <=> Uracil. UMP + Diphosphate <=> Uracil + 5-Phospho-alpha-D-ribose 1-diphosphate (R00966, EC 2.4.2.9). Catalysed by uracil phosphoribosyltransferase: upp (SULPSESMR1_02352).
  Thiamin diphosphate <=> Thiamin monophosphate. Thiamin diphosphate + H2O <=> Thiamin monophosphate + Orthophosphate (R00615, EC 3.6.1.-). Catalysed by ribosome biogenesis GTPase / thiamine phosphate phosphatase: rsgA.
  Thiamin diphosphate <=> Thiamin triphosphate. Thiamin diphosphate + ADP <=> Thiamin triphosphate + AMP (R11319, EC 2.7.4.3). Catalysed by adenylate kinase: adk.
  Inositol 1-phosphate <=> myo-Inositol. Inositol 1-phosphate + H2O <=> myo-Inositol + Orthophosphate (R01185, EC 3.1.3.25). Catalysed by myo-inositol-1(or 4)-monophosphatase: suhB.
  Menaquinone <=> Menaquinol. Menaquinone + H+ + NADH <=> Menaquinol + NAD+ (R02964, EC 1.6.5.2). Catalysed by NAD(P)H dehydrogenase (quinone): ywrO (SULPSESMR1_04402), kefF (SULPSESMR1_04662); NAD(P)H dehydrogenase (quinone): SULPSESMR1_03358; NAD(P)H dehydrogenase (quinone): qorB (SULPSESMR1_02847), qorB (SULPSESMR1_04088).
  4-Hydroxybenzoate <=> 3,4-Dihydroxybenzoate. 4-Hydroxybenzoate + Oxygen + NADPH + H+ <=> 3,4-Dihydroxybenzoate + NADP+ + H2O (R01298, EC 1.14.13.2). Catalysed by p-hydroxybenzoate 3-monooxygenase: pobA (SULPSESMR1_03390).
  2-Polyprenyl-6-methoxyphenol <=> 2-Polyprenyl-6-methoxy-1,4-benzoquinone. 2-Polyprenyl-6-methoxyphenol + Oxygen <=> 2-Polyprenyl-6-methoxy-1,4-benzoquinone + H2O (R08773, EC 1.14.13.-). Catalysed by 2-octaprenyl-6-methoxyphenol hydroxylase: ubiF, ubiH.
  2-Polyprenyl-6-methoxy-1,4-benzoquinone <=> 2-Polyprenyl-3-methyl-6-methoxy-1,4-benzoquinone. 2-Polyprenyl-6-methoxy-1,4-benzoquinone + S-Adenosyl-L-methionine <=> 2-Polyprenyl-3-methyl-6-methoxy-1,4-benzoquinone + S-Adenosyl-L-homocysteine (R08774). Catalysed by demethylmenaquinone methyltransferase / 2-methoxy-6-polyprenyl-1,4-benzoquinol methylase: ubiE.
  Links Ubiquinol and Ubiquinone. 2 Ubiquinol + Oxygen + 4 H+ <=> 2 Ubiquinone + 2 H2O + 4 H+ (R11325, EC 7.1.1.7). Catalysed by cytochrome bd ubiquinol oxidase subunit I: cydA (SULPSESMR1_00907); cytochrome bd ubiquinol oxidase subunit II: cydB (SULPSESMR1_00906).
  Carboxynorspermidine <=> Norspermidine. Carboxynorspermidine <=> Norspermidine + CO2 (R09082, EC 4.1.1.96). Catalysed by carboxynorspermidine decarboxylase: nspC (SULPSESMR1_01760).
  meso-2,6-Diaminoheptanedioate <=> UDP-N-acetylmuramoyl-L-alanyl-gamma-D-glutamyl-meso-2,6-diaminopimelate. ATP + UDP-N-acetylmuramoyl-L-alanyl-D-glutamate + meso-2,6-Diaminoheptanedioate <=> ADP + Orthophosphate + UDP-N-acetylmuramoyl-L-alanyl-gamma-D-glutamyl-meso-2,6-diaminopimelate (R02788, EC 6.3.2.13). Catalysed by UDP-N-acetylmuramoyl-L-alanyl-D-glutamate--2,6-diaminopimelate ligase: murE (SULPSESMR1_01949).
